blankName (saracardoso/Metabolic_Models): Miscellaneous
Organism: Homo sapiens
53 reactions and 68 genes.

- CO2 + H2O -> carbonate in the extracellular. MAR05407 (EC 4.2.1.1), encoded by CA12 or CA2 or CA9 or CA14 or CA6 or CA1 or NAE1 or CA3 or CA4 or CA7 or CA5B or CA5A or CA8 or CA13. PMID 10938543, 11493685, 12713833, 12747791, 14640555, 17259996, 17504134, 17826101, 7011879, 7672338. Closed in the default model.
- carbonate -> H+ + HCO3- in the extracellular. MAR05409, no gene assigned. Closed in the default model.
- CO2 + H2O -> H+ + HCO3- in the cytosol. MAR03955 (EC 4.2.1.1), encoded by CA12 or CA2 or CA9 or CA14 or CA6 or CA1 or NAE1 or CA3 or CA4 or CA7 or CA5B or CA5A or CA8 or CA13. Closed in the default model.
- H+ + HCO3- -> carbonate in the cytosol. MAR08749, no gene assigned. Closed in the default model.
- 2 H2O2 -> 2 H2O + O2 in the peroxisome. MAR03984 (EC 1.11.1.6), encoded by CAT or ABTB2. PMID 12054464, 1657986.
- H2O2 + methanol -> formaldehyde + 2 H2O in the cytosol. MAR04201 (EC 1.11.1.6, 1.11.1.7), encoded by PRDX6 or EPX or CAT or PXDN or PXDNL or LPO. PMID 12054464. Closed in the default model.
- methanol + NAD+ -> formaldehyde + H+ + NADH in the cytosol. MAR04202 (EC 1.1.1.244), encoded by ADHFE1 or ADH6 or PTGR3 or ADH1A or ADH7 or ADH1B or ADH5 or ADH4 or ADH1C. Closed in the default model.
- NH4+ -> H+ + NH3 in the cytosol. MAR05127, no gene assigned. Closed in the default model.
- NH4+ -> H+ + NH3 in the extracellular. MAR05128, no gene assigned. Closed in the default model.
- H2O + triphosphate -> H+ + Pi + PPi in the cytosol. MAR05363 (EC 3.6.1.25), no gene assigned. PMID 11278456.
- CO2 + H2O -> carbonate in the cytosol. MAR05406 (EC 4.2.1.1), encoded by CA12 or CA2 or CA9 or CA14 or CA6 or CA1 or NAE1 or CA3 or CA4 or CA7 or CA5B or CA5A or CA8 or CA13. PMID 10938543, 11493685, 12713833, 12747791, 14640555, 17259996, 17504134, 17826101, 7011879, 7672338. Closed in the default model.
- H2O + PPi -> H+ + 2 Pi in the nucleus. MAR07794, encoded by LHPP or PPA2 or PRUNE1 or PPA1.
- H2O + triphosphate -> H+ + Pi + PPi in the mitochondria. MAR08617, no gene assigned.
- H+ + HCO3- <-> carbonate in the mitochondria. MAR08750, no gene assigned.
- CO2 + H2O <-> carbonate in the mitochondria. MAR08751 (EC 4.2.1.1), encoded by CA5B or CA5A.
- H2O2 + methanol -> formaldehyde + 2 H2O in the lysosome. MAR08752 (EC 1.11.1.7, 1.11.1.8, 1.11.2.2), encoded by MPO or TPO or PRDX6 or EPX or LPO. Closed in the default model.
- H+ + NADPH + ubiquinone -> NADP+ + ubiquinol in the cytosol. Thioredoxin (Ubiquinone 10) Reductase (NADPH) (EC 1.8.1.9), encoded by TXNRD1. PMID 12435734, 8577704, 8999974.
- H+ + NADH + ubiquinone -> NAD+ + ubiquinol in the cytosol. Thioredoxin (Ubiquinone 10) Reductase (NADH) (EC 1.8.1.9), encoded by TXNRD1. PMID 12435734, 8577704, 8999974.
- 2 ferrocytochrome B5 + 2 H+ + O2 + palmitoyl-CoA -> 2 ferricytochrome B5 + 2 H2O + palmitoleoyl-CoA in the cytosol. Steroyl Coenzyme A, Hydrogen-Donor:Oxygen Oxidoreductase Polyunsaturated Fatty Acid Biosynthesis (EC 1.14.19.1), encoded by SCD or SCD5. PMID 15907797, 17530838, 18286258. Closed in the default model.
- 2 ferrocytochrome B5 + 2 H+ + O2 + stearoyl-CoA -> 2 ferricytochrome B5 + 2 H2O + oleoyl-CoA in the cytosol. Steroyl Coenzyme A, Hydrogen-Donor:Oxygen Oxidoreductase Polyunsaturated Fatty Acid Biosynthesis (EC 1.14.19.1), encoded by SCD or SCD5. PMID 15907797, 17530838, 18286258. Closed in the default model.
- 3 H2O + 6-[(1S,2R)-1,2-dihydroxy-3-triphosphooxypropyl]-7,8-dihydropterin <-> dihydroneopterin + 2 H+ + 3 Pi in the extracellular. 2-Amino-4-Hydroxy-6- (Erythro-1, 2, 3-Trihydroxypropyl) Dihydropteridine Triphosphate Phosphohydrolase (Alkaline Optimum) (EC 3.1.3.1), encoded by ALPL. PMID 1730777.
- H2O + NAD+ + 3,4-dihydroxymandelaldehyde -> 2 H+ + NADH + 3,4-dihydroxymandelate in the mitochondria. 3, 4-Dihydroxymandelaldehyde:NAD+ Oxidoreductase Tyrosine Metabolism (EC 1.2.1.5), encoded by ALDH3B1 or ALDH3A1 or ALDH3B2 or ALDH1A3. PMID 10424772, 11958479, 3466164. Closed in the default model.
- H2O + NADP+ + 3,4-dihydroxymandelaldehyde -> 2 H+ + NADPH + 3,4-dihydroxymandelate in the mitochondria. 3, 4-Dihydroxymandelaldehyde:NADP+ Oxidoreductase Tyrosine Metabolism (EC 1.2.1.5), encoded by ALDH3B1 or ALDH3A1 or ALDH3B2 or ALDH1A3. PMID 11790142, 12604221. Closed in the default model.
- H2O + NAD+ + 3-methoxy-4-hydroxyphenylacetaldehyde -> 2 H+ + NADH + homovanillate in the mitochondria. 3-Methoxy-4-Hydroxyphenylacetaldehyde:NAD+ Oxidoreductase Tyrosine Metabolism (EC 1.2.1.5), encoded by ALDH3B1 or ALDH3A1 or ALDH3B2 or ALDH1A3. PMID 17379813, 18621017. Closed in the default model.
- H2O + NADP+ + 3-methoxy-4-hydroxyphenylacetaldehyde -> 2 H+ + NADPH + homovanillate in the mitochondria. 3-Methoxy-4-Hydroxyphenylacetaldehyde:NADP+ Oxidoreductase Tyrosine Metabolism (EC 1.2.1.5), encoded by ALDH3B1 or ALDH3A1 or ALDH3B2 or ALDH1A3. PMID 1898068. Closed in the default model.
- H2O + NAD+ + 3-methoxy-4-hydroxyphenylglycolaldehyde -> 2 H+ + NADH + vanillylmandelate in the mitochondria. 3-Methoxy-4-Hydroxyphenylglycolaldehyde:NAD+ Oxidoreductase Tyrosine Metabolism (EC 1.2.1.5), encoded by ALDH3B1 or ALDH3A1 or ALDH3B2 or ALDH1A3. PMID 17379813, 18621017. Closed in the default model.
- H2O + NADP+ + 3-methoxy-4-hydroxyphenylglycolaldehyde -> 2 H+ + NADPH + vanillylmandelate in the mitochondria. 3-Methoxy-4-Hydroxyphenylglycolaldehyde:NADP+ Oxidoreductase Tyrosine Metabolism (EC 1.2.1.5), encoded by ALDH3B1 or ALDH3A1 or ALDH3B2 or ALDH1A3. PMID 17379813, 18621017. Closed in the default model.
- 4 H+ + uroporphyrinogen I <-> 4 CO2 + coproporphyrinogen I in the extracellular. Uroporphyrinogen I Carboxy-Lyase (EC 4.1.1.37), encoded by UROD. PMID 17360334.
- cholesterol + (2E)-hexadecenoyl-CoA -> cholesterol-ester-palmn + CoA in the endoplasmic reticulum. Sterol O-Acyltransferase (EC 2.3.1.26), encoded by SOAT1 or SOAT2. PMID 2760547, 7822296, 9242919.
- sn-glycerol-3-phosphate + (2E)-hexadecenoyl-CoA -> 1-acylglycerol-3P-palmn + CoA in the cytosol. Glycerol-3-Phosphate 1-O-Acyltransferase (EC 2.3.1.15), encoded by GPAT3 or GPAT4. PMID 12573444, 17170135, 17389595.
- H2O + GM1 -> galactose + GM2 in the extracellular. D-Galactosyl-N-Acetyl-D-Galactosaminyl- (N-Acetylneuraminyl)-D- Galactosyl-D-Glucosylceramide Galactohydrolase (EC 3.2.1.23), encoded by GLB1. PMID 12133002, 4475632, 5810070.
- butyryl-CoA + ubiquinone -> crotonyl-CoA + ubiquinol in the mitochondria. Acyl-CoA Oxidase (EC 1.3.3.6), encoded by ACOX3 or ACOX1. PMID 17603022, 1774065, 3597357, 6240978, 7876265.
- gamma-linolenoyl-CoA + 4 H+ + 2 malonyl-CoA + 2 NADPH + 2 O2 -> 4 CO2 + 2 CoA + dihomo-gamma-linolenoyl-CoA + 2 H2O + 2 NADP+ in the endoplasmic reticulum. Long-Chain-Acyl Coenzyme A Dehydrogenase (EC 2.3.1.86), no gene assigned. Closed in the default model.
- H+ + H2O2 + thiocyanate -> H2O + hypothiocyanite in the extracellular. Dihydrolipoyl Dehydrogenase (EC 1.8.1.4), encoded by LPO. PMID 11013238, 9665099. Closed in the default model.
- H2O + beta-casomorphin -> isoleucine + beta-casomorphin (1-6) in the extracellular. RE0936E, encoded by ACE2. PMID 10969042, 11815627. Closed in the default model.
- H2O + neocasomorphin -> isoleucine + neocasomorphin (1-5) in the extracellular. RE0937E (EC 3.1.6.2), encoded by ACE2. PMID 10969042, 11815627. Closed in the default model.
- H2O + apelin-13 -> phenylalanine + apelin-(1-12) in the extracellular. RE0938E, encoded by ACE2. PMID 10969042, 11384769, 11815627. Closed in the default model.
- 3 H2O2 + 2 Cyanosulfurous Acid Anion -> 6 H+ + 2 H2O + 2 sulfite + 2 Cyanate in the extracellular. Peroxidase (EC 1.11.1.7), encoded by LPO. PMID 11013238.
- H2O + 2,3-cyclic-UMP <-> H+ + 3-UMP in the extracellular. 2',3'-Cyclic-Nucleotide 3'-Phosphodiesterase (EC 3.1.4.37), encoded by CNP. PMID 12225906.
- 2 H2O + kinetensin -> leucine + phenylalanine + kinetensin 1-7 in the extracellular. Chymase (EC 3.4.21.39), encoded by CMA1. PMID 1800960. Closed in the default model.
- H2O + kinetensin -> leucine + kinetensin 1-8 in the extracellular. Carboxypeptidase A (EC 3.4.17.1), encoded by CPA1 or CPA2 or CPA5 or CPA6. PMID 1800960. Closed in the default model.
- H2O + neuromedin N -> leucine + neuromedin N(1-4) in the extracellular. Carboxypeptidase A (EC 3.4.17.1), encoded by CPA1 or CPA2 or CPA5 or CPA6. PMID 1309362. Closed in the default model.
- H2O + N-acetyl-seryl-aspartyl-lysyl-proline -> N-acetyl-seryl-aspartate + lysyl-proline in the extracellular. Peptidyl-Dipeptidase A (EC 3.4.15.1), encoded by ACE2 or ACE. PMID 11244003. Closed in the default model.
- chloride + H+ + H2O2 <-> H2O + hypochlorite in the extracellular. Peroxidase (EC 1.11.1.7), encoded by LPO. PMID 10753880.
- H+ + nitrite + hypochlorite <-> H2O + nitryl-chloride in the extracellular. Peroxidase (EC 1.11.1.7), encoded by LPO. PMID 9450756.
- H2O + gamma-CEHC-glucuronide <-> H+ + glucuronate + gamma-carboxyethyl-hydroxychroman in the extracellular. Beta-Glucuronidase (EC 3.2.1.31), encoded by KL. PMID 10191290.
- H2O + alpha-CEHC-glucuronide -> H+ + glucuronate + 3-carboxy-alpha-chromanol in the extracellular. Beta-Glucuronidase (EC 3.2.1.31), encoded by KL. PMID 10191290, 10690708, 11087858, 11818531. Closed in the default model.
- PAPS + P-Cresol -> PAP + P-Cresol Sulfate in the cytosol. P-Cresol Sulfate Formation from P-Cresol, encoded by SULT1A1. PMID 19667173, 22306194.
- H+ + OAA -> CO2 + pyruvate in the cytosol. Oxaloacetate Decarboxylase, no gene assigned. Closed in the default model.
- de-Fuc form of PA6 (wo peptide linkage) [cytosol] -> de-Fuc form of PA6 (wo peptide linkage) [lysosome]. Transport of De-Fuc Form of Pa6, Lysosomal, no gene assigned. Closed in the default model.
- dADP + H2O + oxidized thioredoxin -> ADP + thioredoxin in the mitochondria. 2-Deoxyuridine 5-Diphosphate:Oxidized-Thioredoxin 2-Oxidoreductase (EC 1.17.4.1), encoded by (RRM2B and TXN2 and RRM1 and RRM2) or (RRM2B and TXN and RRM1 and RRM2). PMID 5553404, 5671058.
- NADP+ + thioredoxin -> H+ + NADPH + oxidized thioredoxin in the mitochondria. NADPH:Oxidized-Thioredoxin Oxidoreductase (EC 1.8.1.9), encoded by TXNRD2 or TXNRD1. PMID 5553404, 5671058.
- dGDP + H2O + oxidized thioredoxin -> GDP + thioredoxin in the mitochondria. 2-Deoxyuridine 5-Diphosphate:Oxidized-Thioredoxin 2-Oxidoreductase (EC 1.17.4.1), encoded by (RRM2B and TXN2 and RRM1 and RRM2) or (RRM2B and TXN and RRM1 and RRM2). PMID 5553404, 5671058.